bin.2.orig (franciscozorrilla/metaGEM): Cysteine Metabolism
Organism: an organism or community that the file does not name
3 reactions.
The model file names no subsystems; reactions are grouped by the subsystem or pathway that their identifiers have in BiGG, VMH, KEGG or MetaCyc, so a group may be only a fragment of its pathway.

1. Alanyl aminopeptidase (cys-gly) (AMPTASECG), EC 3.4.13.18
   Cys-Gly + H2O -> L-Cysteine + Glycine  (cytosol)

2. Cysteine Desulfhydrase (CYSDS), EC 4.4.1.8
   L-Cysteine + H2O -> Hydrogen sulfide + Ammonium + Pyruvate  (cytosol)

3. Cysteine desulfurase (CYSDSF)
   L-Cysteine -> L-Alanine + Sulfur  (cytosol)